Cysteine Metabolism in Saccharomyces cerevisiae S288C
Subsystem of Results_151012_glucose_0.25_iMM904_NADcorrected_1127_FTHFLm_YPD_g_m_n_c (tlawrence3/Tasmanian-Devil), a genome-scale metabolic model of Saccharomyces cerevisiae S288C. It holds 5 reactions and 7 genes.
The model file names no subsystems; reactions are grouped by the subsystem or pathway that their identifiers have in BiGG, VMH, KEGG or MetaCyc, so a group may be only a fragment of its pathway.

reaction | equation | compartment | EC | gene rule | PMID
Cysteine synthase | O Acetyl L serine -> Acetate + L_Cysteine | cytosol | 2.5.1.47, 2.5.1.65 | MCY1 | -
Sulfate adenylyltransferase  ADP | AMP <-> Adenosine 5 phosphosulfate | cytosol | 2.7.7.5 | APA1 | -
Adenylyl-sulfate kinase | Adenosine 5 phosphosulfate -> 3 Phosphoadenylyl sulfate | cytosol | 2.7.1.25 | MET14 | -
Phosphoadenylyl-sulfate reductase (thioredoxin) | 3 Phosphoadenylyl sulfate + Reduced_thioredoxin -> Adenosine 3 5 bisphosphate + Oxidized_thioredoxin | cytosol | 1.8.4.8 | (MET16 and TRX1) or (MET16 and TRX2) | -
3',5'-bisphosphate nucleotidase | Adenosine 3 5 bisphosphate -> AMP | cytosol | 3.1.3.7, 3.1.3.97 | MET22 | -